# Cardiolipin Biosynthesis CL(a-13:0/i-17:0/i-19:0/i-13:0)[rac] (SMP0520629)

Organism: Mus musculus
Category: Metabolite Pathway / Metabolic

## Description
Cardiolipin (CL) is an important component of the inner mitochondrial membrane where it constitutes about 20% of the total lipid composition. It is essential for the optimal function of numerous enzymes that are involved in mitochondrial energy metabolism (Wikipedia). Cardiolipin biosynthesis occurs mainly in the mitochondria, but there also exists an alternative synthesis route for CDP-diacylglycerol that takes place in the endoplasmic reticulum. This second route may supplement this pathway. All membrane-localized enzymes are coloured dark green in the image. First, dihydroxyacetone phosphate (or glycerone phosphate) from glycolysis is used by the cytosolic enzyme glycerol-3-phosphate dehydrogenase [NAD(+)] to synthesize sn-glycerol 3-phosphate. Second, the mitochondrial outer membrane enzyme glycerol-3-phosphate acyltransferase esterifies an acyl-group to the sn-1 position of sn-glycerol 3-phosphate to form 1-acyl-sn-glycerol 3-phosphate (lysophosphatidic acid or LPA). Third, the enzyme 1-acyl-sn-glycerol-3-phosphate acyltransferase converts LPA into phosphatidic acid (PA or 1,2-diacyl-sn-glycerol 3-phosphate) by esterifying an acyl-group to the sn-2 position of the glycerol backbone. PA is then transferred to the inner mitochondrial membrane to continue cardiolipin synthesis. Fourth, magnesium-dependent phosphatidate cytidylyltransferase catalyzes the conversion of PA into CDP-diacylglycerol. Fifth, CDP-diacylglycerol--glycerol-3-phosphate 3-phosphatidyltransferase synthesizes phosphatidylglycerophosphate (PGP). Sixth, phosphatidylglycerophosphatase and protein-tyrosine phosphatase dephosphorylates PGP to form phosphatidylglycerol (PG). Last, cardiolipin synthase catalyzes the synthesis of cardiolipin by transferring a phosphatidyl group from a second CDP-diacylglycerol to PG. It requires a divalent metal cation cofactor.

## Reactions among these elements
1. Dihydroxyacetone phosphate + NADH => Glycerol 3-phosphate + NAD; catalysed by Glycerol-3-phosphate dehydrogenase [NAD(+)], cytoplasmic (Gpd1)
2. Anteisotridecanoyl-CoA + Glycerol 3-phosphate => Coenzyme A + LysoPA(a-13:0/0:0); catalysed by Glycerol-3-phosphate acyltransferase
3. LysoPA(a-13:0/0:0) + Isoheptadecanoyl-CoA => PA(a-13:0/i-17:0) + Coenzyme A; catalysed by 1-Acyl-sn-glycerol-3-phosphate acyltransferase epsilon
4. Cytidine triphosphate + PA(a-13:0/i-17:0) => Pyrophosphate + CDP-DG(a-13:0/i-17:0); catalysed by Phosphatidate cytidylyltransferase 2
5. CDP-DG(a-13:0/i-17:0) + Glycerol 3-phosphate => PGP(a-13:0/i-17:0) + Cytidine monophosphate; catalysed by CDP-diacylglycerol--glycerol-3-phosphate 3-phosphatidyltransferase, mitochondrial

## Proteins
Glycerol-3-phosphate dehydrogenase [NAD(+)], cytoplasmic (Gpd1, P13707); Glycerol-3-phosphate dehydrogenase [NAD(+)], cytoplasmic (Gpd1, Q5DTS5); 1-Acyl-sn-glycerol-3-phosphate acyltransferase epsilon (Agpat5, Q9D1E8); 1-acyl-sn-glycerol-3-phosphate acyltransferase epsilon (Agpat5, Q8CGN6); Phosphatidate cytidylyltransferase 2 (Cds2, Q99L43); Phosphatidate cytidylyltransferase 2 (Cds2, Q6NSU1); CDP-diacylglycerol--glycerol-3-phosphate 3-phosphatidyltransferase, mitochondrial (Pgs1, Q8BHF7); CDP-diacylglycerol--glycerol-3-phosphate 3-phosphatidyltransferase, mitochondrial (Pgs1, Q8R4R7); Phosphatidylglycerophosphatase and protein-tyrosine phosphatase 1 (Ptpmt1, Q66GT5); Phosphatidylglycerophosphatase and protein-tyrosine phosphatase 1 (Ptpmt1, Q9D622); Glycerol-3-phosphate acyltransferase; Cardiolipin synthase

## Genes in the diagram
Gpam, Crls1

## Metabolites
Anteisotridecanoyl-CoA; CDP-DG(a-13:0/i-17:0); CDP-DG(i-19:0/i-13:0); Coenzyme A; Cytidine monophosphate; Cytidine triphosphate; Dihydroxyacetone phosphate; Glycerol 3-phosphate; Hydrogen Ion; Isoheptadecanoyl-CoA; LysoPA(a-13:0/0:0); NAD; NADH; PA(a-13:0/i-17:0); PG(16:0/16:0); PGP(a-13:0/i-17:0); Phosphate; Pyrophosphate; Water

## References
PMID 3027100, PMID 3755721, PMID 3015943, PMID 1721057, PMID 16682971, PMID 16141072